One subsystem of Lactobacillus fermentum ATCC 14931 (Tjmoutinho/Lactobacillus), a genome-scale metabolic model of Limosilactobacillus fermentum ATCC 14931: 3 reactions and 8 genes.
The model file names no subsystems; reactions are grouped by the subsystem or pathway that their identifiers have in BiGG, VMH, KEGG or MetaCyc, so a group may be only a fragment of its pathway.

1. L-cysteinylglycine dipeptidase, EC 3.4.11.1, 3.4.11.2, 3.4.11.23
   H2O + Cys-Gly <-> Glycine + L-Cysteine  (cytosol)
   Genes: 525325_._3_._peg_._1592 or 525325_._3_._peg_._1434

2. L-Glutamate:L-cysteine gamma-ligase (ADP-forming), EC 6.3.2.2
   ATP + L-Glutamate + L-Cysteine -> ADP + Phosphate + H+ + gamma-Glutamylcysteine  (cytosol)
   Genes: 525325_._3_._peg_._1296 or 525325_._3_._peg_._1584 or 525325_._3_._peg_._359 or 525325_._3_._peg_._360 or 525325_._3_._peg_._992

3. Thiosulfate:thiol sulfurtransferase, EC 2.8.1.3
   2 GSH + H2S2O3 <-> H+ + Sulfite + Oxidized glutathione + H2S  (cytosol)
   Genes: 525325_._3_._peg_._482

Genes: 525325_._3_._peg_._1296, 525325_._3_._peg_._1584, 525325_._3_._peg_._359, 525325_._3_._peg_._360, 525325_._3_._peg_._992, 525325_._3_._peg_._1592, 525325_._3_._peg_._1434, 525325_._3_._peg_._482

Subsystem: Glutathione metabolism